Pentose phosphate pathway in Thermoplasma volcanium (strain ATCC 51530 / DSM 4299 / JCM 9571 / NBRC 15438 / GSS1)
Subsystem of Path2Models BMID000000141411, a genome-scale metabolic model of Thermoplasma volcanium (strain ATCC 51530 / DSM 4299 / JCM 9571 / NBRC 15438 / GSS1). It holds 25 reactions and 17 genes.
The model assigns no subsystems; reactions are grouped by the KEGG pathway of their KEGG reaction, so a group may be only a fragment of its pathway. Arrows are two-way because the pipeline did not curate directions.

1. D-fructose-1,6-bisphosphate D-glyceraldehyde-3-phosphate-lyase (glycerone-phosphate-forming) (MNXR2184_i), EC 4.1.2.13
   D-fructofuranose 1,6-bisphosphate(4-) <=> D-glyceraldehyde 3-phosphate + glycerone phosphate  (intracellular)
   Genes: fbp [TVN1445]

2. 2-deoxy-D-ribose-5-phosphate acetaldehyde-lyase (D-glyceraldehyde-3-phosphate-forming) (MNXR1794_i), EC 4.1.2.4
   D-glyceraldehyde 3-phosphate + acetaldehyde <=> 2-deoxy-D-ribofuranose 5-phosphate(2-)  (intracellular)
   Genes: deoC [TVN0175]

3. R02750 (MNXR34453_i), EC 2.7.1.15
   H(+) + 2-deoxy-D-ribofuranose 5-phosphate(2-) + ADP <=> ATP + Deoxyribose  (intracellular)
   Genes: TVG_RS05265 [TVN0979]

4. Sedoheptulose-7-phosphate:D-glyceraldehyde-3-phosphate glycolaldehyde transferase (MNXR56324_i), EC 2.2.1.1
   sedoheptulose 7-phosphate(2-) + D-glyceraldehyde 3-phosphate <=> D-xylulose 5-phosphate(2-) + D-ribose 5-phosphate  (intracellular)
   Genes: TVG_RS03500 [TVN0667] or TVG_RS03505 [TVN0668]

5. ATP:D-ribose-5-phosphate diphosphotransferase (MNXR55861_i), EC 2.7.6.1
   H(+) + AMP + 5-phosphoribosyl diphosphate <=> ATP + D-ribose 5-phosphate  (intracellular)
   Genes: TVG_RS01030 [TVN0197]

6. ATP:D-ribose 5-phosphotransferase (MNXR57089_i), EC 2.7.1.15
   H(+) + ADP + D-ribose 5-phosphate <=> ATP + beta-D-ribose  (intracellular)
   Genes: TVG_RS05265 [TVN0979]

7. D-ribose-5-phosphate aldose-ketose-isomerase (MNXR55894_i), EC 5.3.1.20, 5.3.1.6
   D-ribulose 5-phosphate(2-) <=> D-ribose 5-phosphate  (intracellular)
   Genes: rpiA [TVN0717]

8. D-Ribose 1,5-phosphomutase (MNXR55844_i), EC 5.4.2.2, 5.4.2.7
   alpha-D-ribose 1-phosphate(2-) <=> D-ribose 5-phosphate  (intracellular)
   Genes: glmM [TVN0620]

9. D-Ribulose-5-phosphate 3-epimerase (MNXR4653_i), EC 5.1.3.1
   D-xylulose 5-phosphate(2-) <=> D-ribulose 5-phosphate(2-)  (intracellular)
   Genes: rpe [TVN0264]

10. D-Fructose 6-phosphate:D-glyceraldehyde-3-phosphate glycolaldehyde transferase (MNXR35646_i), EC 2.2.1.1
   D-xylulose 5-phosphate(2-) + D-erythrose 4-phosphate(2-) <=> D-glyceraldehyde 3-phosphate + beta-D-fructofuranose 6-phosphate(2-)  (intracellular)
   Genes: TVG_RS03500 [TVN0667] or TVG_RS03505 [TVN0668]

11. sedoheptulose-7-phosphate:D-glyceraldehyde-3-phosphate glyceronetransferase (MNXR35645_i), EC 2.2.1.2
   D-erythrose 4-phosphate(2-) + beta-D-fructofuranose 6-phosphate(2-) <=> sedoheptulose 7-phosphate(2-) + D-glyceraldehyde 3-phosphate  (intracellular)
   Genes: fsa [TVN0666]

12. 2-dehydro-3-deoxy-D-gluconate-6-phosphate D-glyceraldehyde-3-phosphate-lyase (MNXR1488_i), EC 4.1.2.-, 4.1.2.14
   pyruvate + D-glyceraldehyde 3-phosphate <=> 2-dehydro-3-deoxy-6-phosphonato-D-gluconate(3-)  (intracellular)
   Genes: TVG_RS03510 [TVN0669]

13. D-glyceraldehyde 3-phosphate:NADP+ oxidoreductase (MNXR6972_i), EC 1.2.1.9
   H2O + NADP(+) + D-glyceraldehyde 3-phosphate <=> 2 H(+) + 3-phospho-D-glycerate + NADPH  (intracellular)
   Genes: TVG_RS04280 [TVN0795] or TVG_RS06635 [TVN1239]

14. D-Fructose-1,6-bisphosphate 1-phosphohydrolase (MNXR39683_i), EC 3.1.3.11
   H2O + D-fructofuranose 1,6-bisphosphate(4-) <=> beta-D-fructofuranose 6-phosphate(2-) + phosphate  (intracellular)
   Genes: fbp [TVN1445]

15. alpha-D-Glucose 6-phosphate ketol-isomerase (MNXR35757_i), EC 5.3.1.9
   beta-D-fructofuranose 6-phosphate(2-) <=> alpha-D-glucose 6-phosphate(2-)  (intracellular)
   Genes: TVG_RS07690 [TVN1438]

16. alpha-D-Glucose 6-phosphate ketol-isomerase (MNXR6501_i), EC 5.1.3.15, 5.3.1.9
   alpha-D-glucose 6-phosphate(2-) <=> beta-D-glucose 6-phosphate(2-)  (intracellular)
   Genes: TVG_RS07690 [TVN1438]

17. ATP:D-fructose-6-phosphate 1-phosphotransferase (MNXR39694_i), EC 2.7.1.11
   H(+) + D-fructofuranose 1,6-bisphosphate(4-) + ADP <=> ATP + beta-D-fructofuranose 6-phosphate(2-)  (intracellular)
   Genes: fbp [TVN1445]

18. ADP:D-fructose-6-phosphate 1-phosphotransferase (MNXR39702_i), EC 2.7.1.146
   H(+) + AMP + D-fructofuranose 1,6-bisphosphate(4-) <=> ADP + beta-D-fructofuranose 6-phosphate(2-)  (intracellular)
   Genes: fbp [TVN1445]

19. ATP:(R)-glycerate 2-phosphotransferase (MNXR2757_i), EC 2.7.1.165, 2.7.1.31
   H(+) + 2-phospho-D-glycerate + ADP <=> D-glycerate + ATP  (intracellular)
   Genes: gck [TVN0783]

20. glyceraldehyde ferredoxin oxidoreductase (MNXR18225_i), EC 1.2.7.5
   H(+) + reduced ferredoxin + D-glycerate <=> oxidized ferredoxin + H2O + D-glyceraldehyde  (intracellular)
   Genes: TVG_RS04280 [TVN0795] or TVG_RS06635 [TVN1239]

21. R08570 (MNXR13035_i), EC 4.1.2.-, 4.1.2.14, 4.1.2.21
   pyruvate + D-glyceraldehyde <=> 2-dehydro-3-deoxy-D-gluconate  (intracellular)
   Genes: TVG_RS03510 [TVN0669]

22. D-gluconate hydro-lyase (2-dehydro-3-deoxy-D-gluconate-forming) (MNXR7637_i), EC 4.2.1.39
   H2O + 2-dehydro-3-deoxy-D-gluconate <=> D-gluconate  (intracellular)
   Genes: TVG_RS00890 [TVN0168]

23. beta-D-Glucose:NAD+ 1-oxoreductase (MNXR14840_i), EC 1.1.1.118, 1.1.1.47
   H(+) + NADH(2-) + D-glucono-1,5-lactone <=> beta-D-glucose + NAD(+)  (intracellular)
   Genes: gdh [TVN1019]

24. beta-D-Glucose:NADP+ 1-oxoreductase (MNXR6068_i), EC 1.1.1.119, 1.1.1.47
   H(+) + D-glucono-1,5-lactone + NADPH <=> beta-D-glucose + NADP(+)  (intracellular)
   Genes: gdh [TVN1019]

25. beta-D-Glucose:oxygen 1-oxidoreductase (MNXR6933_i), EC 1.1.3.4, 1.1.3.5
   beta-D-glucose + dioxygen <=> hydrogen peroxide + D-glucono-1,5-lactone  (intracellular)
   Genes: gdh [TVN1019]